halo_metacycmodel_50 (Halo-GEM): coenzyme A biosynthesis II (eukaryotic)
Organism: an organism that the file does not name
3 reactions and 3 genes.

1. phosphopantothenoylcysteine decarboxylase;4'-phosphopantothenoylcysteine decarboxylase (P-PANTOCYSDECARB-RXN), EC 4.1.1.36
   H+ + (R)-4'-phosphopantothenoyl-L-cysteine -> CO2 + 4'-phosphopantetheine  (system)
   Genes: g2442

2. 4'-phosphopantetheine adenylyltransferase;pantetheine-phosphate adenylyltransferase;4'-phosphopantotheine adenylyltransferase (PANTEPADENYLYLTRAN-RXN), EC 2.7.7.3
   ATP + 4'-phosphopantetheine + H+ -> 3'-dephospho-CoA + diphosphate  (system)
   Genes: g1222

3. dephospho-CoA kinase (DEPHOSPHOCOAKIN-RXN), EC 2.7.1.24
   ATP + 3'-dephospho-CoA -> ADP + CoA + H+  (system)
   Genes: g0029